LWP-GS in an organism or community that the file does not name
Subsystem of L_lactis_NZ9000 (DriesClose/Validation-PaRMMoSaHN), a genome-scale metabolic model of an organism or community that the file does not name. It holds 3 reactions and 2 genes.

- ATP + Formate + Tetrahydrofolate → Phosphate + ADP + 10-Formyltetrahydrofolate in the cytosol. Formate:tetrahydrofolate ligase (ADP-forming) (EC 6.3.4.3), encoded by KDHFCO_08270.
- H2O + 5-10-Methenyltetrahydrofolate ⇌ H+ + 10-Formyltetrahydrofolate in the cytosol. 5,10-Methenyltetrahydrofolate 5-hydrolase(decyclizing) (EC 3.5.4.9), encoded by KDHFCO_08795.
- NADP + 5-10-Methylenetetrahydrofolate ⇌ NADPH + 5-10-Methenyltetrahydrofolate in the cytosol. 5,10-methylenetetrahydrofolate:NADP+ oxidoreductase (EC 1.5.1.5), encoded by KDHFCO_08795.